N-Glycan biosynthesis in Leptospira borgpetersenii serovar Hardjo-bovis (strain L550)
Subsystem of Path2Models BMID000000140936, a genome-scale metabolic model of Leptospira borgpetersenii serovar Hardjo-bovis (strain L550). It holds 1 reaction and 2 genes.
The model assigns no subsystems; reactions are grouped by the KEGG pathway of their KEGG reaction, so a group may be only a fragment of its pathway. Arrows are two-way because the pipeline did not curate directions.

- H(+) + GDP-alpha-D-mannose + Dolichyl phosphate <-> Dolichyl phosphate D-mannose + GDP(2-) in the intracellular. GDPmannose:dolichyl-phosphate O-beta-D-mannosyltransferase (EC 2.4.1.83), encoded by LBL_0807 or LBL_2025.